Pathway: Metabolic pathways - Enterococcus thailandicus (part 1 of 4)
KEGG pathway eth01100
Organism: Enterococcus thailandicus (Prokaryotes > Bacteria > Bacilli > Enterococcus)
Genes are placed on KEGG's reference pathway by orthology. The organism may not use every step.
Class: Pathway map

Fatty acid biosynthesis, elongation (module M00083, complete in this genome):
1. Acetyl-[acyl-carrier protein] + Malonyl-[acyl-carrier protein] <=> Acetoacetyl-[acp]. Acetyl-[acyl-carrier protein] + Malonyl-[acyl-carrier protein] <=> Acetoacetyl-[acp] + CO2 + Acyl-carrier protein (R04355, EC 2.3.1.179). Catalysed by 3-oxoacyl-[acyl-carrier-protein] synthase II: fabF (CK496_08165).
2. Acetoacetyl-[acp] <=> (3R)-3-Hydroxybutanoyl-[acyl-carrier protein]. (3R)-3-Hydroxybutanoyl-[acyl-carrier protein] + NADP+ <=> Acetoacetyl-[acp] + NADPH + H+ (R04533, EC 1.1.1.100). Catalysed by 3-oxoacyl-[acyl-carrier protein] reductase: CK496_00645, fabG (CK496_08170), CK496_11840.
3. (3R)-3-Hydroxybutanoyl-[acyl-carrier protein] <=> But-2-enoyl-[acyl-carrier protein]. (3R)-3-Hydroxybutanoyl-[acyl-carrier protein] <=> But-2-enoyl-[acyl-carrier protein] + H2O (R04428, EC 4.2.1.59). Catalysed by 3-hydroxyacyl-[acyl-carrier-protein] dehydratase: fabZ (CK496_07305), fabZ (CK496_08155).
4. But-2-enoyl-[acyl-carrier protein] <=> Butyryl-[acp]. Butyryl-[acp] + NAD+ <=> But-2-enoyl-[acyl-carrier protein] + NADH + H+ (R04429, EC 1.3.1.9). Catalysed by enoyl-[acyl-carrier protein] reductase I: CK496_07310; enoyl-[acyl-carrier protein] reductase II: CK496_05855. Alternatively: Butyryl-[acp] + NADP+ <=> But-2-enoyl-[acyl-carrier protein] + NADPH + H+ (R04430, EC 1.3.1.10). Catalysed by enoyl-[acyl-carrier protein] reductase I: CK496_07310.
5. Butyryl-[acp] + Malonyl-[acyl-carrier protein] <=> 3-Oxohexanoyl-[acp]. Butyryl-[acp] + Malonyl-[acyl-carrier protein] <=> 3-Oxohexanoyl-[acp] + CO2 + Acyl-carrier protein (R04952, EC 2.3.1.179). Catalysed by 3-oxoacyl-[acyl-carrier-protein] synthase II: fabF.
6. 3-Oxohexanoyl-[acp] <=> (3R)-3-Hydroxyhexanoyl-[acyl-carrier protein]. (3R)-3-Hydroxyhexanoyl-[acyl-carrier protein] + NADP+ <=> 3-Oxohexanoyl-[acp] + NADPH + H+ (R04953, EC 1.1.1.100). Catalysed by 3-oxoacyl-[acyl-carrier protein] reductase: CK496_00645, fabG, CK496_11840.
7. (3R)-3-Hydroxyhexanoyl-[acyl-carrier protein] <=> trans-Hex-2-enoyl-[acp]. (3R)-3-Hydroxyhexanoyl-[acyl-carrier protein] <=> trans-Hex-2-enoyl-[acp] + H2O (R04954, EC 4.2.1.59). Catalysed by 3-hydroxyacyl-[acyl-carrier-protein] dehydratase: fabZ.
8. trans-Hex-2-enoyl-[acp] <=> Hexanoyl-[acp]. Hexanoyl-[acp] + NAD+ <=> trans-Hex-2-enoyl-[acp] + NADH + H+ (R04955, EC 1.3.1.9). Catalysed by enoyl-[acyl-carrier protein] reductase I: CK496_07310; enoyl-[acyl-carrier protein] reductase II: CK496_05855. Alternatively: Hexanoyl-[acp] + NADP+ <=> trans-Hex-2-enoyl-[acp] + NADPH + H+ (R04956, EC 1.3.1.10). Catalysed by enoyl-[acyl-carrier protein] reductase I: CK496_07310.
9. Hexanoyl-[acp] + Malonyl-[acyl-carrier protein] <=> 3-Oxooctanoyl-[acp]. Hexanoyl-[acp] + Malonyl-[acyl-carrier protein] <=> 3-Oxooctanoyl-[acp] + CO2 + Acyl-carrier protein (R04957, EC 2.3.1.179). Catalysed by 3-oxoacyl-[acyl-carrier-protein] synthase II: fabF.
10. 3-Oxooctanoyl-[acp] <=> (3R)-3-Hydroxyoctanoyl-[acyl-carrier protein]. (3R)-3-Hydroxyoctanoyl-[acyl-carrier protein] + NADP+ <=> 3-Oxooctanoyl-[acp] + NADPH + H+ (R04536, EC 1.1.1.100). Catalysed by 3-oxoacyl-[acyl-carrier protein] reductase: CK496_00645, fabG, CK496_11840.
11. (3R)-3-Hydroxyoctanoyl-[acyl-carrier protein] <=> trans-Oct-2-enoyl-[acp]. (3R)-3-Hydroxyoctanoyl-[acyl-carrier protein] <=> trans-Oct-2-enoyl-[acp] + H2O (R04537, EC 4.2.1.59). Catalysed by 3-hydroxyacyl-[acyl-carrier-protein] dehydratase: fabZ.
12. trans-Oct-2-enoyl-[acp] <=> Octanoyl-[acp]. Octanoyl-[acp] + NAD+ <=> trans-Oct-2-enoyl-[acp] + NADH + H+ (R04958, EC 1.3.1.9). Catalysed by enoyl-[acyl-carrier protein] reductase I: CK496_07310; enoyl-[acyl-carrier protein] reductase II: CK496_05855. Alternatively: Octanoyl-[acp] + NADP+ <=> trans-Oct-2-enoyl-[acp] + NADPH + H+ (R04959, EC 1.3.1.10). Catalysed by enoyl-[acyl-carrier protein] reductase I: CK496_07310.
13. Octanoyl-[acp] + Malonyl-[acyl-carrier protein] <=> 3-Oxodecanoyl-[acp]. Octanoyl-[acp] + Malonyl-[acyl-carrier protein] <=> 3-Oxodecanoyl-[acp] + CO2 + Acyl-carrier protein (R04960, EC 2.3.1.179). Catalysed by 3-oxoacyl-[acyl-carrier-protein] synthase II: fabF.
14. 3-Oxodecanoyl-[acp] <=> (3R)-3-Hydroxydecanoyl-[acyl-carrier protein]. (3R)-3-Hydroxydecanoyl-[acyl-carrier protein] + NADP+ <=> 3-Oxodecanoyl-[acp] + NADPH (R04534, EC 1.1.1.100). Catalysed by 3-oxoacyl-[acyl-carrier protein] reductase: CK496_00645, fabG, CK496_11840.
15. (3R)-3-Hydroxydecanoyl-[acyl-carrier protein] <=> trans-Dec-2-enoyl-[acp]. (3R)-3-Hydroxydecanoyl-[acyl-carrier protein] <=> trans-Dec-2-enoyl-[acp] + H2O (R04535, EC 4.2.1.59). Catalysed by 3-hydroxyacyl-[acyl-carrier-protein] dehydratase: fabZ.
16. trans-Dec-2-enoyl-[acp] <=> Decanoyl-[acp]. Decanoyl-[acp] + NAD+ <=> trans-Dec-2-enoyl-[acp] + NADH + H+ (R04961, EC 1.3.1.9). Catalysed by enoyl-[acyl-carrier protein] reductase I: CK496_07310; enoyl-[acyl-carrier protein] reductase II: CK496_05855. Alternatively: Decanoyl-[acp] + NADP+ <=> trans-Dec-2-enoyl-[acp] + NADPH + H+ (R04962, EC 1.3.1.10). Catalysed by enoyl-[acyl-carrier protein] reductase I: CK496_07310.
17. Decanoyl-[acp] + Malonyl-[acyl-carrier protein] <=> 3-Oxododecanoyl-[acp]. Decanoyl-[acp] + Malonyl-[acyl-carrier protein] <=> 3-Oxododecanoyl-[acp] + CO2 + Acyl-carrier protein (R04963, EC 2.3.1.179). Catalysed by 3-oxoacyl-[acyl-carrier-protein] synthase II: fabF.
18. 3-Oxododecanoyl-[acp] <=> (3R)-3-Hydroxydodecanoyl-[acyl-carrier protein]. (3R)-3-Hydroxydodecanoyl-[acyl-carrier protein] + NADP+ <=> 3-Oxododecanoyl-[acp] + NADPH + H+ (R04964, EC 1.1.1.100). Catalysed by 3-oxoacyl-[acyl-carrier protein] reductase: CK496_00645, fabG, CK496_11840.
19. (3R)-3-Hydroxydodecanoyl-[acyl-carrier protein] <=> trans-Dodec-2-enoyl-[acp]. (3R)-3-Hydroxydodecanoyl-[acyl-carrier protein] <=> trans-Dodec-2-enoyl-[acp] + H2O (R04965, EC 4.2.1.59). Catalysed by 3-hydroxyacyl-[acyl-carrier-protein] dehydratase: fabZ.
20. trans-Dodec-2-enoyl-[acp] <=> Dodecanoyl-[acyl-carrier protein]. Dodecanoyl-[acyl-carrier protein] + NAD+ <=> trans-Dodec-2-enoyl-[acp] + NADH + H+ (R04724, EC 1.3.1.9). Catalysed by enoyl-[acyl-carrier protein] reductase I: CK496_07310; enoyl-[acyl-carrier protein] reductase II: CK496_05855. Alternatively: Dodecanoyl-[acyl-carrier protein] + NADP+ <=> trans-Dodec-2-enoyl-[acp] + NADPH + H+ (R04725, EC 1.3.1.10). Catalysed by enoyl-[acyl-carrier protein] reductase I: CK496_07310.
21. Dodecanoyl-[acyl-carrier protein] + Malonyl-[acyl-carrier protein] <=> 3-Oxotetradecanoyl-[acp]. Dodecanoyl-[acyl-carrier protein] + Malonyl-[acyl-carrier protein] <=> 3-Oxotetradecanoyl-[acp] + CO2 + Acyl-carrier protein (R04726, EC 2.3.1.179). Catalysed by 3-oxoacyl-[acyl-carrier-protein] synthase II: fabF.
22. 3-Oxotetradecanoyl-[acp] <=> (3R)-3-Hydroxytetradecanoyl-[acyl-carrier protein]. (3R)-3-Hydroxytetradecanoyl-[acyl-carrier protein] + NADP+ <=> 3-Oxotetradecanoyl-[acp] + NADPH + H+ (R04566, EC 1.1.1.100). Catalysed by 3-oxoacyl-[acyl-carrier protein] reductase: CK496_00645, fabG, CK496_11840.
23. (3R)-3-Hydroxytetradecanoyl-[acyl-carrier protein] <=> trans-Tetradec-2-enoyl-[acp]. (3R)-3-Hydroxytetradecanoyl-[acyl-carrier protein] <=> trans-Tetradec-2-enoyl-[acp] + H2O (R04568, EC 4.2.1.59). Catalysed by 3-hydroxyacyl-[acyl-carrier-protein] dehydratase: fabZ.
24. trans-Tetradec-2-enoyl-[acp] <=> Tetradecanoyl-[acp]. Tetradecanoyl-[acp] + NAD+ <=> trans-Tetradec-2-enoyl-[acp] + NADH + H+ (R04966, EC 1.3.1.9). Catalysed by enoyl-[acyl-carrier protein] reductase I: CK496_07310; enoyl-[acyl-carrier protein] reductase II: CK496_05855. Alternatively: Tetradecanoyl-[acp] + NADP+ <=> trans-Tetradec-2-enoyl-[acp] + NADPH + H+ (R04967, EC 1.3.1.10). Catalysed by enoyl-[acyl-carrier protein] reductase I: CK496_07310.
25. Tetradecanoyl-[acp] + Malonyl-[acyl-carrier protein] <=> 3-Oxohexadecanoyl-[acp]. Tetradecanoyl-[acp] + Malonyl-[acyl-carrier protein] <=> 3-Oxohexadecanoyl-[acp] + CO2 + Acyl-carrier protein (R04968, EC 2.3.1.179). Catalysed by 3-oxoacyl-[acyl-carrier-protein] synthase II: fabF.
26. 3-Oxohexadecanoyl-[acp] <=> (3R)-3-Hydroxypalmitoyl-[acyl-carrier protein]. (3R)-3-Hydroxypalmitoyl-[acyl-carrier protein] + NADP+ <=> 3-Oxohexadecanoyl-[acp] + NADPH + H+ (R04543, EC 1.1.1.100). Catalysed by 3-oxoacyl-[acyl-carrier protein] reductase: CK496_00645, fabG, CK496_11840.
27. (3R)-3-Hydroxypalmitoyl-[acyl-carrier protein] <=> trans-Hexadec-2-enoyl-[acp]. (3R)-3-Hydroxypalmitoyl-[acyl-carrier protein] <=> trans-Hexadec-2-enoyl-[acp] + H2O (R04544, EC 4.2.1.59). Catalysed by 3-hydroxyacyl-[acyl-carrier-protein] dehydratase: fabZ.
28. trans-Hexadec-2-enoyl-[acp] <=> Hexadecanoyl-[acp]. Hexadecanoyl-[acp] + NAD+ <=> trans-Hexadec-2-enoyl-[acp] + NADH + H+ (R04969, EC 1.3.1.9). Catalysed by enoyl-[acyl-carrier protein] reductase I: CK496_07310; enoyl-[acyl-carrier protein] reductase II: CK496_05855. Alternatively: Hexadecanoyl-[acp] + NADP+ <=> trans-Hexadec-2-enoyl-[acp] + NADPH + H+ (R04970, EC 1.3.1.10). Catalysed by enoyl-[acyl-carrier protein] reductase I: CK496_07310.

Pentose phosphate pathway (Pentose phosphate cycle) (module M00004, complete in this genome):
1. beta-D-Glucose 6-phosphate <=> D-Glucono-1,5-lactone 6-phosphate. beta-D-Glucose 6-phosphate + NADP+ <=> D-Glucono-1,5-lactone 6-phosphate + NADPH + H+ (R02736, EC 1.1.1.363, 1.1.1.49). Catalysed by glucose-6-phosphate 1-dehydrogenase: CK496_08655. Alternatively: beta-D-Glucose 6-phosphate + NAD+ <=> D-Glucono-1,5-lactone 6-phosphate + NADH + H+ (R10907, EC 1.1.1.363). Catalysed by glucose-6-phosphate 1-dehydrogenase: CK496_08655.
2. D-Glucono-1,5-lactone 6-phosphate <=> 6-Phospho-D-gluconate. D-Glucono-1,5-lactone 6-phosphate + H2O <=> 6-Phospho-D-gluconate (R02035, EC 3.1.1.31). Catalysed by 6-phosphogluconolactonase: CK496_10585.
3. 6-Phospho-D-gluconate <=> D-Ribulose 5-phosphate. 6-Phospho-D-gluconate + NADP+ <=> D-Ribulose 5-phosphate + CO2 + NADPH + H+ (R01528, EC 1.1.1.44). Catalysed by 6-phosphogluconate dehydrogenase: CK496_03900, gnd (CK496_10270). Alternatively: 6-Phospho-D-gluconate + NAD+ <=> D-Ribulose 5-phosphate + CO2 + NADH + H+ (R10221, EC 1.1.1.343). Catalysed by 6-phosphogluconate dehydrogenase: CK496_03900, gnd.
4. D-Ribulose 5-phosphate <=> D-Xylulose 5-phosphate (R01529, EC 5.1.3.1). Catalysed by ribulose-phosphate 3-epimerase: CK496_11695.
5. From the product of step 3: D-Ribulose 5-phosphate <=> D-Ribose 5-phosphate. D-Ribose 5-phosphate <=> D-Ribulose 5-phosphate (R01056, EC 5.3.1.6). Catalysed by ribose 5-phosphate isomerase A: CK496_00295.
6. D-Ribose 5-phosphate + D-Xylulose 5-phosphate <=> Sedoheptulose 7-phosphate + D-Glyceraldehyde 3-phosphate. Sedoheptulose 7-phosphate + D-Glyceraldehyde 3-phosphate <=> D-Ribose 5-phosphate + D-Xylulose 5-phosphate (R01641, EC 2.2.1.1). Catalysed by transketolase: tkt (CK496_07220).
7. Sedoheptulose 7-phosphate + D-Glyceraldehyde 3-phosphate <=> D-Erythrose 4-phosphate + D-Fructose 6-phosphate (R08575, EC 2.2.1.2). Catalysed by transaldolase: CK496_06090.
8. D-Erythrose 4-phosphate + D-Xylulose 5-phosphate <=> D-Fructose 6-phosphate + D-Glyceraldehyde 3-phosphate. D-Fructose 6-phosphate + D-Glyceraldehyde 3-phosphate <=> D-Erythrose 4-phosphate + D-Xylulose 5-phosphate (R01067, EC 2.2.1.1). Catalysed by transketolase: tkt.
9. D-Fructose 6-phosphate <=> alpha-D-Glucose 6-phosphate. alpha-D-Glucose 6-phosphate <=> D-Fructose 6-phosphate (R13199, EC 5.3.1.9). Catalysed by glucose-6-phosphate isomerase: pgi (CK496_03810).
10. alpha-D-Glucose 6-phosphate <=> beta-D-Glucose 6-phosphate (R02739, EC 5.3.1.9). Catalysed by glucose-6-phosphate isomerase: pgi.

De novo purine biosynthesis, PRPP + glutamine => IMP (module M00048, complete in this genome):
1. 5-Phospho-alpha-D-ribose 1-diphosphate + L-Glutamine <=> 5-Phosphoribosylamine. 5-Phosphoribosylamine + Diphosphate + L-Glutamate <=> L-Glutamine + 5-Phospho-alpha-D-ribose 1-diphosphate + H2O (R01072, EC 2.4.2.14). Catalysed by amidophosphoribosyltransferase: CK496_07870.
2. 5-Phosphoribosylamine <=> 5'-Phosphoribosylglycinamide. ATP + 5-Phosphoribosylamine + Glycine <=> ADP + Orthophosphate + 5'-Phosphoribosylglycinamide (R04144, EC 6.3.4.13). Catalysed by phosphoribosylamine---glycine ligase: CK496_07850.
3. 5'-Phosphoribosylglycinamide <=> 5'-Phosphoribosyl-N-formylglycinamide. 10-Formyltetrahydrofolate + 5'-Phosphoribosylglycinamide <=> Tetrahydrofolate + 5'-Phosphoribosyl-N-formylglycinamide (R04325, EC 2.1.2.2). Catalysed by phosphoribosylglycinamide formyltransferase 1: CK496_07860.
4. 5'-Phosphoribosyl-N-formylglycinamide <=> 2-(Formamido)-N1-(5'-phosphoribosyl)acetamidine. ATP + 5'-Phosphoribosyl-N-formylglycinamide + L-Glutamine + H2O <=> ADP + Orthophosphate + 2-(Formamido)-N1-(5'-phosphoribosyl)acetamidine + L-Glutamate (R04463, EC 6.3.5.3). Catalysed by phosphoribosylformylglycinamidine synthase subunit PurS: CK496_07885; phosphoribosylformylglycinamidine synthase subunit PurQ / glutaminase: CK496_07880; phosphoribosylformylglycinamidine synthase subunit PurL: CK496_07875.
5. 2-(Formamido)-N1-(5'-phosphoribosyl)acetamidine <=> Aminoimidazole ribotide. ATP + 2-(Formamido)-N1-(5'-phosphoribosyl)acetamidine <=> ADP + Orthophosphate + Aminoimidazole ribotide (R04208, EC 6.3.3.1). Catalysed by phosphoribosylformylglycinamidine cyclo-ligase: CK496_07865.
6. Aminoimidazole ribotide <=> 5-Carboxyamino-1-(5-phospho-D-ribosyl)imidazole. ATP + Aminoimidazole ribotide + HCO3- <=> ADP + Orthophosphate + 5-Carboxyamino-1-(5-phospho-D-ribosyl)imidazole (R07404, EC 6.3.4.18). Catalysed by 5-(carboxyamino)imidazole ribonucleotide synthase: CK496_07905.
7. 5-Carboxyamino-1-(5-phospho-D-ribosyl)imidazole <=> 1-(5-Phospho-D-ribosyl)-5-amino-4-imidazolecarboxylate (R07405, EC 5.4.99.18). Catalysed by 5-(carboxyamino)imidazole ribonucleotide mutase: purE (CK496_07910).
8. 1-(5-Phospho-D-ribosyl)-5-amino-4-imidazolecarboxylate <=> 1-(5'-Phosphoribosyl)-5-amino-4-(N-succinocarboxamide)-imidazole. ATP + 1-(5-Phospho-D-ribosyl)-5-amino-4-imidazolecarboxylate + L-Aspartate <=> ADP + Orthophosphate + 1-(5'-Phosphoribosyl)-5-amino-4-(N-succinocarboxamide)-imidazole (R04591, EC 6.3.2.6). Catalysed by phosphoribosylaminoimidazole-succinocarboxamide synthase: CK496_07890.
9. 1-(5'-Phosphoribosyl)-5-amino-4-(N-succinocarboxamide)-imidazole <=> 1-(5'-Phosphoribosyl)-5-amino-4-imidazolecarboxamide. 1-(5'-Phosphoribosyl)-5-amino-4-(N-succinocarboxamide)-imidazole <=> Fumarate + 1-(5'-Phosphoribosyl)-5-amino-4-imidazolecarboxamide (R04559, EC 4.3.2.2). Catalysed by adenylosuccinate lyase: CK496_07900.
10. 1-(5'-Phosphoribosyl)-5-amino-4-imidazolecarboxamide <=> 1-(5'-Phosphoribosyl)-5-formamido-4-imidazolecarboxamide. 10-Formyltetrahydrofolate + 1-(5'-Phosphoribosyl)-5-amino-4-imidazolecarboxamide <=> Tetrahydrofolate + 1-(5'-Phosphoribosyl)-5-formamido-4-imidazolecarboxamide (R04560, EC 2.1.2.3). Catalysed by phosphoribosylaminoimidazolecarboxamide formyltransferase / IMP cyclohydrolase: purH (CK496_07855).
11. 1-(5'-Phosphoribosyl)-5-formamido-4-imidazolecarboxamide <=> IMP. IMP + H2O <=> 1-(5'-Phosphoribosyl)-5-formamido-4-imidazolecarboxamide (R01127, EC 3.5.4.10). Catalysed by phosphoribosylaminoimidazolecarboxamide formyltransferase / IMP cyclohydrolase: purH.

Glycolysis (Embden-Meyerhof pathway), glucose => pyruvate (module M00001, complete in this genome):
1. alpha-D-Glucose <=> alpha-D-Glucose 6-phosphate. ATP + alpha-D-Glucose <=> ADP + alpha-D-Glucose 6-phosphate (R01786, EC 2.7.1.2). Catalysed by glucokinase: CK496_04800.
2. alpha-D-Glucose 6-phosphate <=> D-Fructose 6-phosphate. Reaction R13199 (pgi), as in step 9 of module M00004.
3. D-Fructose 6-phosphate <=> D-Fructose 1,6-bisphosphate. ATP + D-Fructose 6-phosphate <=> ADP + D-Fructose 1,6-bisphosphate (R00756, EC 2.7.1.11). Catalysed by 6-phosphofructokinase 1: pfkA (CK496_03875).
4. D-Fructose 1,6-bisphosphate <=> Glycerone phosphate + D-Glyceraldehyde 3-phosphate (R01068, EC 4.1.2.13). Catalysed by fructose-bisphosphate aldolase, class II: CK496_02115, fba (CK496_09270).
5. Glycerone phosphate <=> D-Glyceraldehyde 3-phosphate. D-Glyceraldehyde 3-phosphate <=> Glycerone phosphate (R01015, EC 5.3.1.1). Catalysed by triosephosphate isomerase (TIM): CK496_02890.
6. D-Glyceraldehyde 3-phosphate <=> 3-Phospho-D-glyceroyl phosphate. D-Glyceraldehyde 3-phosphate + Orthophosphate + NAD+ <=> 3-Phospho-D-glyceroyl phosphate + NADH + H+ (R01061, EC 1.2.1.12). Catalysed by glyceraldehyde 3-phosphate dehydrogenase (phosphorylating): gap (CK496_02880), gap (CK496_07285).
7. 3-Phospho-D-glyceroyl phosphate <=> 3-Phospho-D-glycerate. ATP + 3-Phospho-D-glycerate <=> ADP + 3-Phospho-D-glyceroyl phosphate (R01512, EC 2.7.2.3). Catalysed by phosphoglycerate kinase: pgk (CK496_02885).
8. 3-Phospho-D-glycerate <=> 2-Phospho-D-glycerate. 2-Phospho-D-glycerate <=> 3-Phospho-D-glycerate (R01518, EC 5.4.2.11). Catalysed by 2,3-bisphosphoglycerate-dependent phosphoglycerate mutase: CK496_00285, gpmA (CK496_05430).
9. 2-Phospho-D-glycerate <=> Phosphoenolpyruvate. 2-Phospho-D-glycerate <=> Phosphoenolpyruvate + H2O (R00658, EC 4.2.1.11). Catalysed by enolase 1/2/3: CK496_02895, CK496_06055.
10. Phosphoenolpyruvate <=> Pyruvate. ATP + Pyruvate <=> ADP + Phosphoenolpyruvate (R00200, EC 2.7.1.40). Catalysed by pyruvate kinase: pyk (CK496_03880).

Riboflavin biosynthesis, plants and bacteria, GTP => riboflavin/FMN/FAD (module M00125, complete in this genome):
1. GTP <=> 2,5-Diamino-6-(5-phospho-D-ribosylamino)pyrimidin-4(3H)-one. GTP + 4 H2O <=> Formate + 2,5-Diamino-6-(5-phospho-D-ribosylamino)pyrimidin-4(3H)-one + 2 Orthophosphate (R00425, EC 3.5.4.25). Catalysed by 3,4-dihydroxy 2-butanone 4-phosphate synthase / GTP cyclohydrolase II: CK496_01320.
2. 2,5-Diamino-6-(5-phospho-D-ribosylamino)pyrimidin-4(3H)-one <=> 5-Amino-6-(5'-phosphoribosylamino)uracil. 2,5-Diamino-6-(5-phospho-D-ribosylamino)pyrimidin-4(3H)-one + H2O <=> 5-Amino-6-(5'-phosphoribosylamino)uracil + Ammonia (R03459, EC 3.5.4.26). Catalysed by diaminohydroxyphosphoribosylaminopyrimidine deaminase / 5-amino-6-(5-phosphoribosylamino)uracil reductase: ribD (CK496_01310).
3. 5-Amino-6-(5'-phosphoribosylamino)uracil <=> 5-Amino-6-(5'-phospho-D-ribitylamino)uracil. 5-Amino-6-(5'-phospho-D-ribitylamino)uracil + NADP+ <=> 5-Amino-6-(5'-phosphoribosylamino)uracil + NADPH + H+ (R03458, EC 1.1.1.193). Catalysed by diaminohydroxyphosphoribosylaminopyrimidine deaminase / 5-amino-6-(5-phosphoribosylamino)uracil reductase: ribD.
4. 5-Amino-6-(5'-phospho-D-ribitylamino)uracil <=> 5-Amino-6-(1-D-ribitylamino)uracil. 5-Amino-6-(5'-phospho-D-ribitylamino)uracil + H2O <=> 5-Amino-6-(1-D-ribitylamino)uracil + Orthophosphate (R07280, EC 3.1.3.104). Catalysed by 5-amino-6-(5-phospho-D-ribitylamino)uracil phosphatase: CK496_03850.
5. New starting compound: D-Ribulose 5-phosphate <=> L-3,4-Dihydroxybutan-2-one 4-phosphate. D-Ribulose 5-phosphate <=> L-3,4-Dihydroxybutan-2-one 4-phosphate + Formate (R07281, EC 4.1.99.12). Catalysed by 3,4-dihydroxy 2-butanone 4-phosphate synthase / GTP cyclohydrolase II: CK496_01320.
6. 5-Amino-6-(1-D-ribitylamino)uracil + L-3,4-Dihydroxybutan-2-one 4-phosphate <=> 6,7-Dimethyl-8-(D-ribityl)lumazine. 5-Amino-6-(1-D-ribitylamino)uracil + L-3,4-Dihydroxybutan-2-one 4-phosphate <=> 6,7-Dimethyl-8-(D-ribityl)lumazine + 2 H2O + Orthophosphate (R04457, EC 2.5.1.78). Catalysed by 6,7-dimethyl-8-ribityllumazine synthase: CK496_01325.
7. 6,7-Dimethyl-8-(D-ribityl)lumazine <=> Riboflavin. 2 6,7-Dimethyl-8-(D-ribityl)lumazine <=> Riboflavin + 5-Amino-6-(1-D-ribitylamino)uracil (R00066, EC 2.5.1.9). Catalysed by riboflavin synthase: CK496_01315.
8. Riboflavin <=> FMN. ATP + Riboflavin <=> ADP + FMN (R00549, EC 2.7.1.26). Catalysed by riboflavin kinase / FMN adenylyltransferase: ribF (CK496_04975).
9. FMN <=> FAD. ATP + FMN <=> Diphosphate + FAD (R00161, EC 2.7.7.2). Catalysed by riboflavin kinase / FMN adenylyltransferase: ribF.

Deoxyribonucleotide biosynthesis, ADP/GDP/CDP/UDP => dATP/dGTP/dCTP/dUTP (module M00053, complete in this genome):
1. ADP <=> dADP. dADP + Thioredoxin disulfide + H2O <=> Thioredoxin + ADP (R02017, EC 1.17.4.1). Catalysed by ribonucleoside-diphosphate reductase alpha chain: CK496_10810; ribonucleoside-diphosphate reductase beta chain: CK496_10815.
2. dADP <=> dATP. ATP + dADP <=> ADP + dATP (R01137, EC 2.7.4.6). Catalysed by nucleoside-diphosphate kinase: CK496_02190.
3. New starting compound: GDP <=> dGDP. dGDP + Thioredoxin disulfide + H2O <=> GDP + Thioredoxin (R02019, EC 1.17.4.1). Catalysed by ribonucleoside-diphosphate reductase alpha chain: CK496_10810; ribonucleoside-diphosphate reductase beta chain: CK496_10815.
4. dGDP <=> dGTP. ATP + dGDP <=> ADP + dGTP (R01857, EC 2.7.4.6). Catalysed by nucleoside-diphosphate kinase: CK496_02190.
5. New starting compound: CDP <=> dCDP. dCDP + Thioredoxin disulfide + H2O <=> Thioredoxin + CDP (R02024, EC 1.17.4.1). Catalysed by ribonucleoside-diphosphate reductase alpha chain: CK496_10810; ribonucleoside-diphosphate reductase beta chain: CK496_10815.
6. dCDP <=> dCTP. ATP + dCDP <=> ADP + dCTP (R02326, EC 2.7.4.6). Catalysed by nucleoside-diphosphate kinase: CK496_02190.
7. New starting compound: UDP <=> dUDP. dUDP + Thioredoxin disulfide + H2O <=> Thioredoxin + UDP (R02018, EC 1.17.4.1). Catalysed by ribonucleoside-diphosphate reductase alpha chain: CK496_10810; ribonucleoside-diphosphate reductase beta chain: CK496_10815.
8. dUDP <=> dUTP. ATP + dUDP <=> ADP + dUTP (R02331, EC 2.7.4.6). Catalysed by nucleoside-diphosphate kinase: CK496_02190.

Gluconeogenesis, oxaloacetate => fructose-6P (module M00003, complete in this genome):
1. Oxaloacetate <=> Phosphoenolpyruvate. ATP + Oxaloacetate <=> ADP + Phosphoenolpyruvate + CO2 (R00341, EC 4.1.1.49). Catalysed by phosphoenolpyruvate carboxykinase (ATP): CK496_01990.
2. Phosphoenolpyruvate <=> 2-Phospho-D-glycerate. Reaction R00658 (CK496_02895, CK496_06055), as in step 9 of module M00001.
3. 2-Phospho-D-glycerate <=> 3-Phospho-D-glycerate. Reaction R01518 (CK496_00285, gpmA), as in step 8 of module M00001.
4. 3-Phospho-D-glycerate <=> 3-Phospho-D-glyceroyl phosphate. Reaction R01512 (pgk), as in step 7 of module M00001.
5. 3-Phospho-D-glyceroyl phosphate <=> D-Glyceraldehyde 3-phosphate. Reaction R01061 (gap), as in step 6 of module M00001.
6. D-Glyceraldehyde 3-phosphate <=> Glycerone phosphate. Reaction R01015 (CK496_02890), as in step 5 of module M00001.
7. Glycerone phosphate + D-Glyceraldehyde 3-phosphate <=> D-Fructose 1,6-bisphosphate. Reaction R01068 (CK496_02115, fba), as in step 4 of module M00001.
8. D-Fructose 1,6-bisphosphate <=> D-Fructose 6-phosphate. D-Fructose 1,6-bisphosphate + H2O <=> D-Fructose 6-phosphate + Orthophosphate (R00762, EC 3.1.3.11). Catalysed by fructose-1,6-bisphosphatase III: CK496_02770.

UDP-MurNAc biosynthesis, Fru-6P => UDP-MurNAc (module M00995, complete in this genome):
1. D-Fructose 6-phosphate <=> D-Glucosamine 6-phosphate. L-Glutamine + D-Fructose 6-phosphate <=> L-Glutamate + D-Glucosamine 6-phosphate (R00768, EC 2.6.1.16). Catalysed by glutamine---fructose-6-phosphate transaminase (isomerizing): glmS (CK496_05120).
2. D-Glucosamine 6-phosphate <=> alpha-D-Glucosamine 1-phosphate. alpha-D-Glucosamine 1-phosphate <=> D-Glucosamine 6-phosphate (R02060, EC 5.4.2.10). Catalysed by phosphoglucosamine mutase: CK496_05115.
3. alpha-D-Glucosamine 1-phosphate <=> N-Acetyl-alpha-D-glucosamine 1-phosphate. Acetyl-CoA + alpha-D-Glucosamine 1-phosphate <=> CoA + N-Acetyl-alpha-D-glucosamine 1-phosphate (R05332, EC 2.3.1.157). Catalysed by bifunctional UDP-N-acetylglucosamine pyrophosphorylase / glucosamine-1-phosphate N-acetyltransferase: glmU (CK496_11775).
4. N-Acetyl-alpha-D-glucosamine 1-phosphate <=> UDP-N-acetyl-alpha-D-glucosamine. UTP + N-Acetyl-alpha-D-glucosamine 1-phosphate <=> Diphosphate + UDP-N-acetyl-alpha-D-glucosamine (R00416, EC 2.7.7.23). Catalysed by bifunctional UDP-N-acetylglucosamine pyrophosphorylase / glucosamine-1-phosphate N-acetyltransferase: glmU.
5. UDP-N-acetyl-alpha-D-glucosamine <=> UDP-N-acetyl-3-(1-carboxyvinyl)-D-glucosamine. Phosphoenolpyruvate + UDP-N-acetyl-alpha-D-glucosamine <=> UDP-N-acetyl-3-(1-carboxyvinyl)-D-glucosamine + Orthophosphate (R00660, EC 2.5.1.7). Catalysed by UDP-N-acetylglucosamine 1-carboxyvinyltransferase: murA (CK496_02985), CK496_09220.
6. UDP-N-acetyl-3-(1-carboxyvinyl)-D-glucosamine <=> UDP-N-acetylmuramate. UDP-N-acetylmuramate + NAD+ <=> UDP-N-acetyl-3-(1-carboxyvinyl)-D-glucosamine + NADH + H+ (R03191, EC 1.3.1.98). Catalysed by UDP-N-acetylmuramate dehydrogenase: CK496_02475. Alternatively: UDP-N-acetylmuramate + NADP+ <=> UDP-N-acetyl-3-(1-carboxyvinyl)-D-glucosamine + NADPH + H+ (R03192, EC 1.3.1.98). Catalysed by UDP-N-acetylmuramate dehydrogenase: CK496_02475.

Pyrimidine deoxyribonucleotide biosynthesis, UDP => dTTP (module M00938, complete in this genome):
1. UDP <=> dUDP. Reaction R02018 (CK496_10810, CK496_10815), as in step 7 of module M00053.
2. dUDP <=> dUTP. Reaction R02331 (CK496_02190), as in step 8 of module M00053.
3. dUTP <=> dUMP. dUTP + H2O <=> dUMP + Diphosphate (R02100, EC 3.6.1.23). Catalysed by dUTP diphosphatase: CK496_11915.
4. dUMP <=> dTMP. dUMP + 5,10-Methylenetetrahydrofolate <=> Dihydrofolate + dTMP (R02101, EC 2.1.1.45). Catalysed by thymidylate synthase: CK496_04475.
5. dTMP <=> dTDP. ATP + dTMP <=> ADP + dTDP (R02094, EC 2.7.4.9). Catalysed by dTMP kinase: CK496_09020.
6. dTDP <=> dTTP. ATP + dTDP <=> ADP + dTTP (R02093, EC 2.7.4.6). Catalysed by nucleoside-diphosphate kinase: CK496_02190.

Guanine ribonucleotide biosynthesis, IMP => GDP,GTP (module M00050, complete in this genome):
1. IMP <=> Xanthosine 5'-phosphate. IMP + NAD+ + H2O <=> Xanthosine 5'-phosphate + NADH + H+ (R01130, EC 1.1.1.205). Catalysed by IMP dehydrogenase: CK496_12375.
2. Xanthosine 5'-phosphate <=> GMP. ATP + Xanthosine 5'-phosphate + Ammonia <=> AMP + Diphosphate + GMP (R01230, EC 6.3.5.2). Catalysed by GMP synthase (glutamine-hydrolysing): CK496_00210. Alternatively: ATP + Xanthosine 5'-phosphate + L-Glutamine + H2O <=> AMP + Diphosphate + GMP + L-Glutamate (R01231, EC 6.3.5.2). Catalysed by GMP synthase (glutamine-hydrolysing): CK496_00210.
3. GMP <=> GDP. ATP + GMP <=> ADP + GDP (R00332, EC 2.7.4.8). Catalysed by guanylate kinase: CK496_06635, CK496_11740.
4. GDP <=> GTP. ATP + GDP <=> ADP + GTP (R00330, EC 2.7.4.6). Catalysed by nucleoside-diphosphate kinase: CK496_02190.

Pyrimidine ribonucleotide biosynthesis, UMP => UDP/UTP,CDP/CTP (module M00052, complete in this genome):
1. UMP <=> UDP. ATP + UMP <=> ADP + UDP (R00158, EC 2.7.4.22). Catalysed by uridylate kinase: CK496_04900.
2. UDP <=> UTP. ATP + UDP <=> ADP + UTP (R00156, EC 2.7.4.6). Catalysed by nucleoside-diphosphate kinase: CK496_02190.
3. UTP <=> CTP. ATP + UTP + Ammonia <=> ADP + Orthophosphate + CTP (R00571, EC 6.3.4.2). Catalysed by CTP synthase: CK496_09275. Alternatively: ATP + UTP + L-Glutamine + H2O <=> ADP + Orthophosphate + CTP + L-Glutamate (R00573, EC 6.3.4.2). Catalysed by CTP synthase: CK496_09275.
4. CTP <=> CDP. ATP + CDP <=> ADP + CTP (R00570, EC 2.7.4.6). Catalysed by nucleoside-diphosphate kinase: CK496_02190.

Adenine ribonucleotide biosynthesis, IMP => ADP,ATP (module M00049, complete in this genome):
1. IMP <=> N6-(1,2-Dicarboxyethyl)-AMP. GTP + IMP + L-Aspartate <=> GDP + Orthophosphate + N6-(1,2-Dicarboxyethyl)-AMP (R01135, EC 6.3.4.4). Catalysed by adenylosuccinate synthase: CK496_00070.
2. N6-(1,2-Dicarboxyethyl)-AMP <=> AMP. N6-(1,2-Dicarboxyethyl)-AMP <=> Fumarate + AMP (R01083, EC 4.3.2.2). Catalysed by adenylosuccinate lyase: CK496_07900.
3. AMP <=> ADP. ATP + AMP <=> 2 ADP (R00127, EC 2.7.4.3). Catalysed by adenylate kinase: CK496_00435.
4. ADP <=> ATP. ATP + NDP <=> ADP + Nucleoside triphosphate (R00331, EC 2.7.4.6). Catalysed by nucleoside-diphosphate kinase: CK496_02190.

C1-unit interconversion, prokaryotes (module M00140, complete in this genome):
1. Tetrahydrofolate <=> 5,10-Methylenetetrahydrofolate. 5,10-Methylenetetrahydrofolate + Glycine + H2O <=> Tetrahydrofolate + L-Serine (R00945, EC 2.1.2.1). Catalysed by glycine hydroxymethyltransferase: glyA (CK496_10470).
2. 5,10-Methylenetetrahydrofolate <=> 5,10-Methenyltetrahydrofolate. 5,10-Methylenetetrahydrofolate + NADP+ <=> 5,10-Methenyltetrahydrofolate + NADPH (R01220, EC 1.5.1.5). Catalysed by methylenetetrahydrofolate dehydrogenase (NADP+) / methenyltetrahydrofolate cyclohydrolase: CK496_08780.
3. 5,10-Methenyltetrahydrofolate <=> 10-Formyltetrahydrofolate. 5,10-Methenyltetrahydrofolate + H2O <=> 10-Formyltetrahydrofolate + H+ (R01655, EC 3.5.4.9). Catalysed by methylenetetrahydrofolate dehydrogenase (NADP+) / methenyltetrahydrofolate cyclohydrolase: CK496_08780; methenyltetrahydrofolate cyclohydrolase: CK496_05185.
4. 10-Formyltetrahydrofolate <=> Tetrahydrofolate. Tetrahydrofolate + Formate + ATP <=> ADP + Orthophosphate + 10-Formyltetrahydrofolate (R00943, EC 6.3.4.3). Catalysed by formate--tetrahydrofolate ligase: CK496_05190, CK496_07080.

Histidine degradation, histidine => N-formiminoglutamate => glutamate (module M00045, complete in this genome):
1. L-Histidine <=> Urocanate. L-Histidine <=> Urocanate + Ammonia (R01168, EC 4.3.1.3). Catalysed by histidine ammonia-lyase: hutH (CK496_05205).
2. Urocanate <=> 4-Imidazolone-5-propanoate. 4-Imidazolone-5-propanoate <=> Urocanate + H2O (R02914, EC 4.2.1.49). Catalysed by urocanate hydratase: CK496_05160.
3. 4-Imidazolone-5-propanoate <=> N-Formimino-L-glutamate. 4-Imidazolone-5-propanoate + H2O <=> N-Formimino-L-glutamate (R02288, EC 3.5.2.7). Catalysed by imidazolonepropionase: CK496_05165.
4. N-Formimino-L-glutamate <=> N-Formyl-L-glutamate. Reaction R02286. No gene is listed for this step.
5. N-Formyl-L-glutamate <=> L-Glutamate. Reaction R00525. No gene is listed for this step.
  Alternative to steps 4-5: N-Formimino-L-glutamate <=> L-Glutamate. 5-Formiminotetrahydrofolate + L-Glutamate <=> Tetrahydrofolate + N-Formimino-L-glutamate (R02287, EC 2.1.2.5). Catalysed by glutamate formiminotransferase / 5-formyltetrahydrofolate cyclo-ligase: ftcD (CK496_05180).

Coenzyme A biosynthesis, pantothenate => CoA (module M00120, complete in this genome):
1. Pantothenate <=> D-4'-Phosphopantothenate. ATP + Pantothenate <=> ADP + D-4'-Phosphopantothenate (R03018, EC 2.7.1.33). Catalysed by type I pantothenate kinase: CK496_00215.
2. D-4'-Phosphopantothenate <=> (R)-4'-Phosphopantothenoyl-L-cysteine. CTP + D-4'-Phosphopantothenate + L-Cysteine <=> CMP + Diphosphate + (R)-4'-Phosphopantothenoyl-L-cysteine (R04231, EC 6.3.2.5). Catalysed by phosphopantothenate---cysteine ligase (CTP): CK496_02535.
3. (R)-4'-Phosphopantothenoyl-L-cysteine <=> Pantetheine 4'-phosphate. (R)-4'-Phosphopantothenoyl-L-cysteine <=> Pantetheine 4'-phosphate + CO2 (R03269, EC 4.1.1.36). Catalysed by phosphopantothenoylcysteine decarboxylase: coaC (CK496_02530).
4. Pantetheine 4'-phosphate <=> Dephospho-CoA. ATP + Pantetheine 4'-phosphate <=> Diphosphate + Dephospho-CoA (R03035, EC 2.7.7.3). Catalysed by pantetheine-phosphate adenylyltransferase: CK496_07630.
5. Dephospho-CoA <=> CoA. ATP + Dephospho-CoA <=> ADP + CoA (R00130, EC 2.7.1.24). Catalysed by dephospho-CoA kinase: CK496_05505.
